filtered-Reactions.tbl (DriesClose/Validation-PaRMMoSaHN): L-proline biosynthesis I
Organism: an organism or community that the file does not name
3 reactions and 2 genes.

1. ATP:L-glutamate 5-phosphotransferase, EC 2.7.2.11
   ATP + L-Glutamate <-> ADP + L-Glutamyl 5-phosphate  (cytosol)
   Genes: OCPOBL_08150
   KEGG R00239; MetaNetX MNXR100277

2. L-glutamate-5-semialdehyde:NADP+ 5-oxidoreductase (phosphorylating), EC 1.2.1.41
   H+ + NADPH + L-Glutamyl 5-phosphate -> Phosphate + NADP + L-Glutamate5-semialdehyde  (cytosol)
   Genes: OCPOBL_13910
   KEGG R03313; MetaNetX MNXR99896

3. (S)-4-Amino-5-oxopentanoate:NADP+ 5-oxidoreductase, EC 1.2.1.41
   NADPH + L-Glutamyl 1-phosphate -> Phosphate + NADP + L-Glutamate1-semialdehyde  (cytosol)
   Genes: OCPOBL_13910

Genes: OCPOBL_08150, OCPOBL_13910